One subsystem of AGORA2 Escherichia coli str K 12 substr MG1655star, a genome-scale metabolic model of Escherichia coli str K 12 substr MG1655star, version 2.01: 16 reactions and 16 genes.

reaction | equation | compartment | EC | gene rule | PMID
arabinose-5-phosphate isomerase | D-ribulose 5-phosphate(2-) <=> D-Arabinose 5-phosphate | cytosol | 5.3.1.13 | TAGB_RS16070 | -
altronate hydrolase | D-Altronate => 2-Dehydro-3-deoxy-D-gluconate + H2O | cytosol | 4.2.1.7 | TAGB_RS15550 | -
2-dehydro-3-deoxygluconokinase | 2-Dehydro-3-deoxy-D-gluconate + ATP => 2-Dehydro-3-deoxy-D-gluconate 6-phosphate + ADP + H+ | cytosol | 2.7.1.178, 2.7.1.45 | TAGB_RS17730 | -
L-arabinose isomerase | L-arabinose <=> L-Ribulose | cytosol | 5.3.1.4 | TAGB_RS00290 | -
glucuronate isomerase (D-glucuronate) | D-glucuronate <=> D-Fructuronate | cytosol | 5.3.1.12 | TAGB_RS15555 | -
Mannonate oxidoreductase | D-Mannonate + NAD+ <=> D-Fructuronate + H+ + NADH | cytosol | 1.1.1.57 | TAGB_RS21860 or TAGB_RS07780 | -
glucuronate isomerase (D-galacturonate) | D-Galacturonate <=> D-Tagaturonate | cytosol | 5.3.1.12 | TAGB_RS15555 | -
tagaturonate reductase | D-Altronate + NAD+ <=> H+ + NADH + D-Tagaturonate | cytosol | 1.1.1.58 | TAGB_RS07670 | -
3-keto-L-gulonate 6-phosphate decarboxylase | 3-keto-L-gulonate-6-phosphate + H+ => CO2 + L-Xylulose 5-phosphate | cytosol | 4.1.1.85 | TAGB_RS21210 | -
L-ribulose-5-phosphate 3-epimerase | L-Ribulose 5-phosphate <=> L-Xylulose 5-phosphate | cytosol | 5.1.3.22, 5.-.-.- | 879462.4.3412_38.peg or 879462.4.4240_37.peg | -
D-mannonate hydrolyase | D-Mannonate => 2-Dehydro-3-deoxy-D-gluconate + H2O | cytosol | 4.2.1.8 | TAGB_RS21855 | -
L-ribulose-phosphate 4-epimerase | L-Ribulose 5-phosphate <=> D-xylulose 5-phosphate(2-) | cytosol | 5.1.3.4 | TAGB_RS00285 | -
Rhamnulokinase | ATP + L-xylulose <=> ADP + H+ + L-Xylulose 1-phosphate | cytosol | 2.7.1.5 | TAGB_RS19695 | -
xylose isomerase | aldehydo-D-xylose <=> D-xylulose | cytosol | 5.3.1.5 | TAGB_RS17950 | -
3-Dehydro-L-gulonate:NAD+ 2-oxidoreductase | 3-dehydro-L-gulonate + NADP+ <=> (4R,5S)-4,5,6-trihydroxy-2,3-dioxohexanoate + H+ + NADPH | cytosol | 1.1.1.130 | TAGB_RS18000 | -
2,3 dioxo-L-gulonate reductase | (4R,5S)-4,5,6-trihydroxy-2,3-dioxohexanoate + H+ + NADH => 3-dehydro-L-gulonate + NAD+ | cytosol | 1.1.1.- | TAGB_RS18000 | -

Subsystem: Pentose and glucuronate interconversions